Tryptophan metabolism in Homo sapiens
Subsystem of blankName (saracardoso/Metabolic_Models), a genome-scale metabolic model of Homo sapiens. It holds 14 reactions and 19 genes.

reaction | equation | compartment | EC | gene rule | PMID
MAR03164 | crotonyl-CoA + H2O → (S)-3-hydroxybutyryl-CoA | mitochondria | 4.2.1.17 | HADHA and EHHADH and ECHS1 | 1735445, 8012501, 8188243, 13295248
MAR03166 | (S)-3-hydroxybutyryl-CoA + NAD+ → acetoacetyl-CoA + H+ + NADH | mitochondria | 1.1.1.35, 1.1.1.211 | HSD17B10 and HADHA and HADH | 10231530, 10329704, 1651711, 1735445, 6773478, 7150615, 8188243, 8687463, 9553139, 8687463, 10231530
MAR03885 | acetoacetyl-CoA + CoA ⇌ 2 acetyl-CoA | mitochondria | 2.3.1.9 | ACAT1 | 10064897, 10806397, 1121274, 11330060, 15733928, 1679347, 16927236, 17236799, 1735445, 1979337, 3194209, 6131897, 6378901, 7911016, 8241273, 3709573
MAR04250 | 2-amino-3-carboxymuconate semialdehyde → H+ + H2O + quinolinate | cytosol | - | - | - Closed in the default model.
MAR08091 | 3-hydroxy-L-kynurenine + H+ → 3-hydroxykynurenamine + CO2 | cytosol | 4.1.1.28 | DDC | -
MAR08092 | 3-hydroxykynurenamine + O2 → 4,8-dihydroxyquinoline + H+ + H2O2 + NH3 | cytosol | 1.4.3.4 | MAOB or MAOA | -
MAR08563 | H2O + indole-3-acetaldehyde + NAD+ → 2 H+ + indoleacetate + NADH | mitochondria | 1.2.1.4, 1.2.1.5 | ALDH2 or ALDH1B1 or ALDH7A1 | - Closed in the default model.
MAR08564 | AKG + kynurenine → 4-(2-aminophenyl)-2,4-dioxobutanoate + glutamate | cytosol | 2.6.1.7 | AADAT or KYAT3 or KYAT1 | - Closed in the default model.
MAR08565 | 4-(2-aminophenyl)-2,4-dioxobutanoate → 4-hydroxy-2-quinolinecarboxylic acid + H2O | cytosol | - | - | - Closed in the default model.
MAR08566 | H+ + melatonin + NADPH + O2 → 6-hydroxymelatonin + H2O + NADP+ | cytosol | 1.14.14.1 | CYP1B1 or CYP1A1 or CYP1A2 or CYP2C19 | - Closed in the default model.
RE2426C | H2O + melatonin → 6-hydroxymelatonin + 2 H+ | cytosol | 3.4.21.59 | - | 12044950 Closed in the default model.
RE2439C | 4 H+ + 3 melatonin + 4 O2- → 3 formyl-N-acetyl-5-methoxykynurenamine + 2 H2O | cytosol | 2.5.1.18 | - | 12044950
RE2601C | H2O + melatonin → H+ + melatonin radical | cytosol | 3.4.15.1 | - | 12044950 Closed in the default model.
RE2746C | melatonin radical → cyclic-3-hydroxymelatonin + H+ | cytosol | - | - | 12044950 Closed in the default model.

Genes: HADHA, EHHADH, ECHS1, HSD17B10, HADH, ACAT1, DDC, MAOB, MAOA, ALDH2, ALDH1B1, ALDH7A1, AADAT, KYAT3, KYAT1, CYP1B1, CYP1A1, CYP1A2, CYP2C19